beta-Alanine metabolism in Corynebacterium diphtheriae (strain ATCC 27012 / C7 (beta))
Subsystem of Path2Models BMID000000140523, a genome-scale metabolic model of Corynebacterium diphtheriae (strain ATCC 27012 / C7 (beta)). It holds 2 reactions and 5 genes.
The model assigns no subsystems; reactions are grouped by the KEGG pathway of their KEGG reaction, so a group may be only a fragment of its pathway. Arrows are two-way because the pipeline did not curate directions.

1. 3-Hydroxypropionyl-CoA hydro-lyase, EC 4.2.1.116, 4.2.1.17
   H2O + acryloyl-CoA(4-) <=> 3-hydroxypropanoyl-CoA(4-)  (intracellular)
   Genes: CDC7B_0732

2. (R)-Pantoate:beta-alanine ligase (AMP-forming), EC 6.3.2.1
   H(+) + diphosphate(3-) + AMP + (R)-pantothenate <=> beta-alanine zwitterion + ATP + (R)-pantoate  (intracellular)
   Genes: CDC7B_1955 or CDC7B_2330 or MetaCyc_GHGE_2013_MONOMER or MetaCyc_GHGE_2392_MONOMER

Genes: CDC7B_0732, CDC7B_1955, CDC7B_2330, MetaCyc_GHGE_2013_MONOMER, MetaCyc_GHGE_2392_MONOMER